T_47D_Zielinski_2017_core (PhysiCelldFBA/dfba_sbml_models): Triacylglycerol Synthesis
Organism: Homo sapiens
4 reactions and 11 genes.
The model file names no subsystems; reactions are grouped by the subsystem or pathway that their identifiers have in BiGG, VMH, KEGG or MetaCyc, so a group may be only a fragment of its pathway.

- R total Coenzyme A + Glycerol 3-phosphate => lysophosphatidic acid (homo sapiens) + CoA in the cytosol. glycerol-3-phosphate acyltransferase, encoded by GPAM.
- R total 2 coenzyme A + lysophosphatidic acid (homo sapiens) => CoA + phosphatidic acid (homo sapiens) in the cytosol. 1-acylglycerol-3-phosphate O-acyltransferase 1, encoded by AGPAT4 or AGPAT5 or AGPAT3 or GPAT4 or AGPAT1 or AGPAT2 or AGPAT3.
- H2O + phosphatidic acid (homo sapiens) => diacylglycerol (homo sapiens) + Phosphate in the cytosol. phosphatidic acid phosphatase, encoded by PLPP1 or PLPP1 or PLPP3 or PLPP2.
- diacylglycerol (homo sapiens) + H2O => R total + H+ + monoacylglycerol 2 (homo sapiens) in the cytosol. lipase, encoded by LPL.